Transport in Shewanella oneidensis MR-1
Subsystem of sone (cdanielmachado/carveme), a genome-scale metabolic model of Shewanella oneidensis MR-1. It holds 87 reactions and 91 genes.
The model file names no subsystems; reactions are grouped by the subsystem or pathway that their identifiers have in BiGG, VMH, KEGG or MetaCyc, so a group may be only a fragment of its pathway.

- H+ [extracellular space] + 2 Hydroxymethyl phenol [extracellular space] <=> H+ [cytosol] + 2 Hydroxymethyl phenol [cytosol]. 2  hydroxymethyl phenol transport inout via proton symport, no gene assigned.
- H+ [extracellular space] + 2-Phosphoglycolate [extracellular space] <=> 2-Phosphoglycolate [cytosol] + H+ [cytosol]. 2 Phosphoglycolate transport inout via proton symport, no gene assigned.
- 4-Hydroxy-L-threonine [extracellular space] <=> 4-Hydroxy-L-threonine [periplasm]. 4-hydroxy-L-threonine transport, encoded by SO0312 or SO1656 or SO3060 or SO3896.
- Phosphoenolpyruvate [cytosol] + N-Acetyl-D-glucosamine [extracellular space] => N-Acetyl-D-glucosamine 6-phosphate [cytosol] + Pyruvate [cytosol]. N-Acetyl-D-glucosamine transport via PEP:Pyr PTS, encoded by (SO1332 and SO3965) or (SO2237 and SO2238) or (SO1623 and SO2236 and SO2237 and SO2238).
- Adenosine [extracellular space] + H+ [extracellular space] => Adenosine [cytosol] + H+ [cytosol]. Adenosine transport in via proton symport, encoded by SO1214.
- ATP [cytosol] + H2O [cytosol] + L-Alanine [extracellular space] => ADP [cytosol] + L-Alanine [cytosol] + H+ [cytosol] + Phosphate [cytosol]. L-alanine transport via ABC system, encoded by SO4030.
- ATP [cytosol] + H2O [cytosol] + L-Aspartate [extracellular space] => ADP [cytosol] + L-Aspartate [cytosol] + H+ [cytosol] + Phosphate [cytosol]. L-aspartate transport via ABC system (EC 3.6.3.21), encoded by SO4030.
- L-Aspartate [extracellular space] + H+ [extracellular space] <=> L-Aspartate [cytosol] + H+ [cytosol]. L aspartate reversible transport via proton symport, encoded by SO0922.
- Cadmium [cytosol] + H+ [extracellular space] + Potassium [extracellular space] => H+ [cytosol] + Potassium [cytosol] + Cadmium [extracellular space]. Cadminum transport out via antiport, no gene assigned.
- ATP [cytosol] + H2O [cytosol] + Co2+ [extracellular space] => ADP [cytosol] + Co2+ [cytosol] + H+ [cytosol] + Phosphate [cytosol]. Cobalt transport via ABC system, encoded by SO4030 or SO4712.
- H+ [extracellular space] + Chromate [cytosol] => H+ [cytosol] + Chromate [extracellular space]. Chromate transport out via proton antiport, encoded by SO0986.
- ATP [cytosol] + Cu2+ [cytosol] + H2O [cytosol] => ADP [cytosol] + H+ [cytosol] + Phosphate [cytosol] + Cu2+ [extracellular space]. Copper export via ATPase (EC 3.6.3.4), encoded by SO1407.
- Cytidine [extracellular space] + H+ [extracellular space] => Cytidine [cytosol] + H+ [cytosol]. Cytidine transport in via proton symport, encoded by SO1214.
- H+ [extracellular space] + Diacetyl [cytosol] => H+ [cytosol] + Diacetyl [extracellular space]. Diacetyl transport out via proton antiport, no gene assigned.
- D-Alanine [extracellular space] + H+ [extracellular space] <=> D-Alanine [cytosol] + H+ [cytosol]. D-alanine transport via proton symport, encoded by SO3063 or SO3541.
- H+ [extracellular space] + Dextrin [extracellular space] => H+ [cytosol] + Dextrin [cytosol]. Dextrin transport in via proton symport, no gene assigned.
- ATP [cytosol] + H2O [cytosol] + Fe2+ [extracellular space] => ADP [cytosol] + Fe2+ [cytosol] + H+ [cytosol] + Phosphate [cytosol]. Iron (II) transport via ABC system, encoded by SO0742 or SO1783 or SO1784.
- ATP [cytosol] + H2O [cytosol] + Fe3+ [extracellular space] => ADP [cytosol] + Fe3+ [cytosol] + H+ [cytosol] + Phosphate [cytosol]. Iron (III) transport via ABC system (EC 3.6.3.30), encoded by SO1034 or SO1690 or SO3674 or SO3802 or (SO1034 and SO1690) or (SO1034 and SO3802) or (SO1690 and SO3674) or (SO3674 and SO3802).
- ATP [cytosol] + H2O [cytosol] + 2 Citrate [extracellular space] + Fe3+ [extracellular space] => ADP [cytosol] + 2 Citrate [cytosol] + Fe3+ [cytosol] + H+ [cytosol] + Phosphate [cytosol]. Iron  III  dicitrate transport via ABC system, encoded by SO1034 or SO3674 or (SO1034 and SO2525) or (SO2525 and SO3674).
- Phosphoenolpyruvate [cytosol] + D-Fructose [extracellular space] => D-Fructose 1-phosphate [cytosol] + Pyruvate [cytosol]. D-fructose transport via PEP:Pyr PTS, encoded by SO2237 or SO3963 or (SO1332 and SO3965) or (SO2237 and SO2238) or (SO1332 and SO3963 and SO3965).
- Fumarate [extracellular space] + H+ [extracellular space] <=> Fumarate [cytosol] + H+ [cytosol]. Fumarate reversible transport via symport, encoded by SO0922.
- D-Galactose [extracellular space] + H+ [extracellular space] => D-Galactose [cytosol] + H+ [cytosol]. D galactose transport in via proton symport, encoded by SO3503.
- Phosphoenolpyruvate [cytosol] + D-Glucosamine [extracellular space] => D-Glucosamine 6-phosphate [cytosol] + Pyruvate [cytosol]. D-glucosamine transport via PEP:Pyr PTS, encoded by (SO1332 and SO3965) or (SO2237 and SO2238).
- Phosphoenolpyruvate [cytosol] + D-Glucose [extracellular space] => D-Glucose 6-phosphate [cytosol] + Pyruvate [cytosol]. D-glucose transport via PEP:Pyr PTS, encoded by (SO1332 and SO3965) or (SO2237 and SO2238) or (SO2236 and SO2237 and SO2238) or (SO1623 and SO2236 and SO2237 and SO2238).
- ATP [cytosol] + H2O [cytosol] + L-Glutamine [extracellular space] => ADP [cytosol] + L-Glutamine [cytosol] + H+ [cytosol] + Phosphate [cytosol]. L-glutamine transport via ABC system (EC 3.6.3.21), encoded by SO3692 or SO4030.
- ATP [cytosol] + H2O [cytosol] + L-Glutamate [extracellular space] => ADP [cytosol] + L-Glutamate [cytosol] + H+ [cytosol] + Phosphate [cytosol]. L-glutamate transport via ABC system (EC 3.6.3.21), encoded by SO4030 or (SO1042 and SO1043).
- L-Glutamate [extracellular space] + H+ [extracellular space] <=> L-Glutamate [cytosol] + H+ [cytosol]. L glutamate transport via proton symport  reversible, encoded by SO0157 or SO0922.
- L-Glutamate [extracellular space] + Sodium [extracellular space] => L-Glutamate [cytosol] + Sodium [cytosol]. Na+/glutamate symport, encoded by SO0922 or SO2923.
- ATP [cytosol] + H2O [cytosol] + Glycine [periplasm] => ADP [cytosol] + Glycine [cytosol] + H+ [cytosol] + Phosphate [cytosol]. Glycine transport via ABC system, encoded by SO1865.
- Glycine betaine [extracellular space] + H+ [extracellular space] <=> Glycine betaine [cytosol] + H+ [cytosol]. Glycine betaine transport via proton symport, reversible, no gene assigned.
- H+ [periplasm] + Hexadecanoate (n-C16:0) [periplasm] => H+ [cytosol] + Hexadecanoate (n-C16:0) [cytosol]. Hexadecanoate transport via proton symport, encoded by SO2208 or SO4232.
- Hg2+ [extracellular space] <=> Hg2+ [cytosol]. Mercury transport, no gene assigned.
- ATP [cytosol] + H2O [cytosol] + L-Histidine [extracellular space] => ADP [cytosol] + H+ [cytosol] + L-Histidine [cytosol] + Phosphate [cytosol]. L-histidine transport via ABC system (EC 3.6.3.21), encoded by SO1690.
- H+ [extracellular space] + 4-Hydroxyphenylacetate [extracellular space] <=> H+ [cytosol] + 4-Hydroxyphenylacetate [cytosol]. Ydroxyphenylacetate transport in via proton symporter, no gene assigned.
- ATP [cytosol] + H2O [cytosol] + L-Isoleucine [extracellular space] => ADP [cytosol] + H+ [cytosol] + L-Isoleucine [cytosol] + Phosphate [cytosol]. L-isoleucine transport via ABC system, encoded by SO4030.
- H+ [extracellular space] + L-Isoleucine [extracellular space] <=> H+ [cytosol] + L-Isoleucine [cytosol]. L isoleucine reversible transport via proton symport, encoded by SO0949.
- Potassium [extracellular space] => Potassium [cytosol]. Potassium transport via uniport (facilitated diffusion), encoded by SO3768.
- ATP [cytosol] + H2O [cytosol] + L-Leucine [extracellular space] => ADP [cytosol] + H+ [cytosol] + L-Leucine [cytosol] + Phosphate [cytosol]. L-leucine transport via ABC system, encoded by SO4030.
- H+ [extracellular space] + L-Leucine [extracellular space] <=> H+ [cytosol] + L-Leucine [cytosol]. L leucine reversible transport via proton symport, encoded by SO0949.
- L-Leucine [periplasm] + Sodium [periplasm] <=> L-Leucine [cytosol] + Sodium [cytosol]. L-leucine transport in via sodium symport, encoded by SO0949.
- L-Lysine [cytosol] + H+ [extracellular space] => H+ [cytosol] + L-Lysine [extracellular space]. L lysine transport out via proton antiport reversible, encoded by SO0530.
- L-Lactate [cytosol] + Sodium [cytosol] + 2 H+ [extracellular space] + L-Malate [extracellular space] => 2 H+ [cytosol] + L-Malate [cytosol] + L-Lactate [extracellular space] + Sodium [extracellular space]. Malate HNa lactate antiporter, encoded by SO0336.
- H+ [extracellular space] + L-Malate [extracellular space] <=> H+ [cytosol] + L-Malate [cytosol]. L malate reversible transport via proton symport, encoded by SO0922.
- ATP [cytosol] + H2O [cytosol] + Maltose [extracellular space] => ADP [cytosol] + H+ [cytosol] + Maltose [cytosol] + Phosphate [cytosol]. Maltose transport via ABC system (EC 3.6.3.19), no gene assigned.
- ATP [cytosol] + H2O [cytosol] + Maltotriose [extracellular space] => ADP [cytosol] + H+ [cytosol] + Maltotriose [cytosol] + Phosphate [cytosol]. Maltotriose transport via ABC system (EC 3.6.3), no gene assigned.
- H+ [extracellular space] + D-Mannose 1-phosphate [extracellular space] <=> H+ [cytosol] + D-Mannose 1-phosphate [cytosol]. MAN1P transport inout via proton symport, no gene assigned.
- Phosphoenolpyruvate [cytosol] + D-Mannose [extracellular space] => D-Mannose 6-phosphate [cytosol] + Pyruvate [cytosol]. D-mannose transport via PEP:Pyr PTS, encoded by (SO1332 and SO3965) or (SO2237 and SO2238).
- ATP [cytosol] + H2O [cytosol] + L-Methionine [extracellular space] => ADP [cytosol] + H+ [cytosol] + L-Methionine [cytosol] + Phosphate [cytosol]. L-methionine transport via ABC system, encoded by SO4585.
- Magnesium [extracellular space] => Magnesium [cytosol]. Magnesium transport in/out via permease (no H+), encoded by SO1145.
- ATP [cytosol] + H2O [cytosol] + Mn2+ [extracellular space] => ADP [cytosol] + H+ [cytosol] + Mn2+ [cytosol] + Phosphate [cytosol]. Manganese transport via ABC system (EC 3.6.3.35), encoded by SO0726 or SO1853.
- Phosphoenolpyruvate [cytosol] + D-Mannitol [extracellular space] => D-Mannitol 1-phosphate [cytosol] + Pyruvate [cytosol]. Mannitol transport via PEP:Pyr PTS, encoded by (SO1332 and SO3965) or (SO2237 and SO2238).
- ATP [cytosol] + H2O [cytosol] + Molybdate [extracellular space] => ADP [cytosol] + H+ [cytosol] + Molybdate [cytosol] + Phosphate [cytosol]. Molybdate transport via ABC system (EC 3.6.3.29), encoded by SO4502 or (SO1799 and SO1865) or (SO1799 and SO4446) or (SO1799 and SO1865 and SO3967) or (SO1799 and SO1865 and SO4447) or (SO1799 and SO3967 and SO4446) or (SO1799 and SO4446 and SO4447) or (SO1799 and SO1865 and SO3967 and SO4447) or (SO1799 and SO3967 and SO4446 and SO4447).
- 4 H+ [cytosol] + Sodium [cytosol] + NADH [cytosol] + Ubiquinone-8 [cytosol] => NAD+ [cytosol] + Ubiquinol-8 [cytosol] + 3 H+ [periplasm] + Sodium [periplasm]. NADH: quinone oxidoreductas, NQR-type, encoded by SO1103 and SO1104 and SO1105 and SO1106 and SO1107 and SO1108.
- Sodium [cytosol] + 2 H+ [extracellular space] => 2 H+ [cytosol] + Sodium [extracellular space]. Sodium proton antiporter (H:NA is 2), encoded by SO1336 or SO2757.
- H+ [periplasm] + Ammonium [periplasm] => H+ [cytosol] + Ammonium [cytosol]. Ammonia ireversible transport (periplasm), encoded by SO0760.
- ATP [cytosol] + H2O [cytosol] + Nickel [extracellular space] => ADP [cytosol] + H+ [cytosol] + Nickel [cytosol] + Phosphate [cytosol]. Nickel transport via ABC system (EC 3.6.3.24), encoded by SO4585.
- Nitrite [cytosol] + Nitrate [extracellular space] => Nitrate [cytosol] + Nitrite [extracellular space]. Nitrate transport in via nitrite antiport, no gene assigned.
- H+ [periplasm] + Octadecanoate (n-C18:0) [periplasm] => H+ [cytosol] + Octadecanoate (n-C18:0) [cytosol]. Octadecanoate transport via proton symport, encoded by SO3197.
- H+ [periplasm] + Octadecenoate (n-C18:1) [periplasm] => H+ [cytosol] + Octadecenoate (n-C18:1) [cytosol]. Octadecenoate transport via proton symport, encoded by SO3197.
- Phthiocerol dimycocerosate A (Mtb) [cytosol] => Phthiocerol dimycocerosate A (Mtb) [extracellular space]. Pdima translocase, no gene assigned.
- ATP [cytosol] + H2O [cytosol] + Phosphate [extracellular space] => ADP [cytosol] + H+ [cytosol] + 2 Phosphate [cytosol]. Phosphate transport via ABC system (EC 3.6.3.27), encoded by SO4289 or (SO3954 and SO4292) or (SO4289 and SO4292) or (SO4289 and SO4290 and SO4291).
- ATP [cytosol] + H2O [cytosol] + L-Proline [extracellular space] => ADP [cytosol] + H+ [cytosol] + Phosphate [cytosol] + L-Proline [cytosol]. L-proline transport via ABC system, encoded by SO1865 or SO3954 or (SO1959 and SO3954).
- ATP [cytosol] + H2O [cytosol] + Putrescine [extracellular space] => ADP [cytosol] + H+ [cytosol] + Phosphate [cytosol] + Putrescine [cytosol]. Putrescine transport via ABC system (EC 3.6.3.31), encoded by SO1865 or SO3692 or (SO1272 and SO1273 and SO1865).
- Putrescine [cytosol] + Agmatine [periplasm] <=> Agmatine [cytosol] + Putrescine [periplasm]. Agmatine/putrescine antiporter (periplasm), encoded by SO2620.
- ATP [cytosol] + H2O [cytosol] + D-Ribose [extracellular space] => ADP [cytosol] + H+ [cytosol] + Phosphate [cytosol] + D-Ribose [cytosol]. D-ribose transport via ABC system (EC 3.6.3.17), encoded by SO2244.
- 3 H+ [cytosol] + NAD+ [cytosol] + Ferredoxin (reduced form 4:2) [cytosol] => NADH [cytosol] + 2 H+ [extracellular space] + Ferredoxin (oxidized form 4:2) [cytosol]. Ferredoxin:NAD oxidoreductase ( 2 protons traslocation), encoded by SO2508 and SO2509 and SO2510 and SO2511 and SO2512 and SO2513.
- Phosphoenolpyruvate [cytosol] + Salicin [extracellular space] => Pyruvate [cytosol] + Salicin 6-phosphate [cytosol]. Salicin transport via PEP:Pyr PTS, encoded by SO1332 and SO3965.
- ATP [cytosol] + H2O [cytosol] + L-Serine [periplasm] => ADP [cytosol] + H+ [cytosol] + Phosphate [cytosol] + L-Serine [cytosol]. L-serine transport via ABC system (periplasm), encoded by SO1865.
- H+ [extracellular space] + L-Serine [extracellular space] <=> H+ [cytosol] + L-Serine [cytosol]. L serine reversible transport via proton symport, encoded by SO0919.
- ATP [cytosol] + H2O [cytosol] + Spermidine [extracellular space] => ADP [cytosol] + H+ [cytosol] + Phosphate [cytosol] + Spermidine [cytosol]. Spermidine transport via ABC system (EC 3.6.3.31), encoded by SO1865 or SO3692.
- Sulfur [extracellular space] <=> Sulfur [cytosol]. Sulfur diffusion, spontaneous (no gene).
- Phosphoenolpyruvate [cytosol] + Sucrose [extracellular space] => Pyruvate [cytosol] + Sucrose 6-phosphate [cytosol]. Sucrose transport via PEP:Pyr PTS, encoded by (SO1332 and SO3965) or (SO2236 and SO2237 and SO2238).
- ATP [cytosol] + H2O [cytosol] + Sulfate [extracellular space] => ADP [cytosol] + H+ [cytosol] + Phosphate [cytosol] + Sulfate [cytosol]. Sulfate transport via ABC system (EC 3.6.3.25), encoded by SO2286 or SO4446 or (SO1799 and SO1865) or (SO1799 and SO4446) or (SO1799 and SO1865 and SO3967) or (SO1799 and SO1865 and SO4447) or (SO1799 and SO3967 and SO4446) or (SO1799 and SO4446 and SO4447) or (SO1799 and SO1865 and SO3967 and SO4447) or (SO1799 and SO3967 and SO4446 and SO4447) or (SO3599 and SO3600 and SO3601 and SO3602) or (SO2899 and SO3600 and SO3601 and SO3602 and SO4652).
- H+ [extracellular space] + Thymidine [extracellular space] => H+ [cytosol] + Thymidine [cytosol]. Thymidine transport in via proton symport, encoded by SO1214.
- H+ [extracellular space] + L-Threonine [extracellular space] <=> H+ [cytosol] + L-Threonine [cytosol]. L threonine reversible transport via proton symport, encoded by SO0308.
- Phosphoenolpyruvate [cytosol] + Trehalose [extracellular space] => Pyruvate [cytosol] + Alpha,alpha'-Trehalose 6-phosphate [cytosol]. Trehalose transport via PEP:Pyr PTS (EC 2.7.1.69), encoded by (SO1332 and SO3965) or (SO2236 and SO2237 and SO2238).
- H+ [extracellular space] + L-Tryptophan [extracellular space] <=> H+ [cytosol] + L-Tryptophan [cytosol]. L tryptophan reversible transport via proton symport, encoded by SO4601.
- ATP [cytosol] + H2O [cytosol] + Thiosulfate [extracellular space] => ADP [cytosol] + H+ [cytosol] + Phosphate [cytosol] + Thiosulfate [cytosol]. Thiosulfate transport via ABC system (EC 3.6.3.25), encoded by SO2286 or SO4446 or (SO1799 and SO1865) or (SO1799 and SO4446) or (SO1799 and SO1865 and SO3967) or (SO1799 and SO1865 and SO4447) or (SO1799 and SO3967 and SO4446) or (SO1799 and SO4446 and SO4447) or (SO1799 and SO1865 and SO3967 and SO4447) or (SO1799 and SO3967 and SO4446 and SO4447) or (SO3599 and SO3600 and SO3601 and SO3602) or (SO3600 and SO3601 and SO3602 and SO4652).
- H+ [extracellular space] + L-Tyrosine [extracellular space] <=> H+ [cytosol] + L-Tyrosine [cytosol]. L tyrosine reversible transport via proton symport, encoded by SO2065.
- H+ [extracellular space] + Uracil [extracellular space] => H+ [cytosol] + Uracil [cytosol]. Uracil transport in via proton symport, encoded by SO2879.
- ATP [cytosol] + H2O [cytosol] + L-Valine [extracellular space] => ADP [cytosol] + H+ [cytosol] + Phosphate [cytosol] + L-Valine [cytosol]. L-valine transport via ABC system, encoded by SO4030.
- H+ [extracellular space] + L-Valine [extracellular space] <=> H+ [cytosol] + L-Valine [cytosol]. L valine reversible transport via proton symport, encoded by SO0949.
- ATP [cytosol] + H2O [cytosol] + Zinc [extracellular space] => ADP [cytosol] + H+ [cytosol] + Phosphate [cytosol] + Zinc [cytosol]. Zinc transport via ABC system (EC 3.6.3.5), encoded by SO0565 or SO1690 or SO1853.
- ATP [cytosol] + H2O [cytosol] + R Acetoin [extracellular space] => ADP [cytosol] + H+ [cytosol] + Phosphate [cytosol] + R Acetoin [cytosol]. Acetoin transport via ABC system, encoded by SO0073 and SO0821.
- ATP [cytosol] + H2O [cytosol] + R Acetoin [cytosol] => ADP [cytosol] + H+ [cytosol] + Phosphate [cytosol] + R Acetoin [extracellular space]. Acetoin efflux  via ABC system, encoded by SO0073 and SO0821.
- Formate [extracellular space] + H+ [extracellular space] => Formate [cytosol] + H+ [cytosol]. Formate transport in via proton symport, encoded by SO2911.
- Formate [cytosol] => Formate [extracellular space]. Formate transport via diffusion, encoded by SO2911.

Genes: SO0312, SO1656, SO3060, SO3896, SO1332, SO3965, SO2237, SO2238, SO1623, SO2236, SO0073, SO0821, SO1214, SO2620, SO4030, SO0922, SO4712, SO0986, SO1407, SO3063, SO3541, SO0742, SO1783, SO1784, SO1034, SO1690, SO3674, SO3802, SO2525, SO2911, SO3963, SO3503, SO3692, SO1042, SO1043, SO0157, SO2923, SO1865, SO2208, SO4232, SO0949, SO3768, SO0530, SO0336, SO4585, SO1145, SO0726, SO1853, SO4502, SO1799, SO4446, SO3967, SO4447, SO1103, SO1104, SO1105, SO1106, SO1107, SO1108, SO1336, SO2757, SO0760, SO3197, SO4289, SO3954, SO4292, SO4290, SO4291, SO1959, SO1272, SO1273, SO2244, SO2508, SO2509, SO2510, SO2511, SO2512, SO2513, SO0919, SO2286, SO3599, SO3600, SO3601, SO3602, SO2899, SO4652, SO0308, SO4601, SO2065, SO2879, SO0565